beta-(1,4)-mannan degradation in an organism or community that the file does not name
Subsystem of GCA_900200035.1 (dienerlab/2026_strain_course), a genome-scale metabolic model of an organism or community that the file does not name. It holds 3 reactions and 3 genes.

1. D-mannose-6-phosphate aldose-ketose-isomerase (rxn00559_c0), EC 5.3.1.8
   D-mannose-6-phosphate <-> D-fructose-6-phosphate  (cytosol)
   Genes: FZTC01000019_1_602 or FZTC01000021_1_70

2. D-Mannose 6-phosphate 1,6-phosphomutase (rxn01329_c0), EC 5.4.2.8
   D-mannose-6-phosphate <-> D-Mannose1-phosphate  (cytosol)
   Genes: FZTC01000021_1_69

3. D-mannose-6-phosphate aldose-ketose-isomerase (rxn15270_c0), EC 5.3.1.8
   D-mannose-6-phosphate <-> 6-O-phosphonato-beta-D-fructofuranose  (cytosol)
   Genes: FZTC01000019_1_602 or FZTC01000021_1_70